# Cardiolipin Biosynthesis CL(22:5(7Z,10Z,13Z,16Z,19Z)/16:0/22:6(4Z,7Z,10Z,13Z,16Z,19Z)/22:5(7Z,10Z,13Z,16Z,19Z)) (SMP0072470, PW073486)

Organism: Mus musculus
Category: Metabolic

## Description
Cardiolipin (CL) is an important component of the inner mitochondrial membrane where it constitutes about 20% of the total lipid composition. It is essential for the optimal function of numerous enzymes that are involved in mitochondrial energy metabolism (Wikipedia). Cardiolipin biosynthesis occurs mainly in the mitochondria, but there also exists an alternative synthesis route for CDP-diacylglycerol that takes place in the endoplasmic reticulum. This second route may supplement this pathway. All membrane-localized enzymes are coloured dark green in the image. First, dihydroxyacetone phosphate (or glycerone phosphate) from glycolysis is used by the cytosolic enzyme glycerol-3-phosphate dehydrogenase [NAD(+)] to synthesize sn-glycerol 3-phosphate. Second, the mitochondrial outer membrane enzyme glycerol-3-phosphate acyltransferase esterifies an acyl-group to the sn-1 position of sn-glycerol 3-phosphate to form 1-acyl-sn-glycerol 3-phosphate (lysophosphatidic acid or LPA). Third, the enzyme 1-acyl-sn-glycerol-3-phosphate acyltransferase converts LPA into phosphatidic acid (PA or 1,2-diacyl-sn-glycerol 3-phosphate) by esterifying an acyl-group to the sn-2 position of the glycerol backbone. PA is then transferred to the inner mitochondrial membrane to continue cardiolipin synthesis. Fourth, magnesium-dependent phosphatidate cytidylyltransferase catalyzes the conversion of PA into CDP-diacylglycerol. Fifth, CDP-diacylglycerol--glycerol-3-phosphate 3-phosphatidyltransferase synthesizes phosphatidylglycerophosphate (PGP). Sixth, phosphatidylglycerophosphatase and protein-tyrosine phosphatase dephosphorylates PGP to form phosphatidylglycerol (PG). Last, cardiolipin synthase catalyzes the synthesis of cardiolipin by transferring a phosphatidyl group from a second CDP-diacylglycerol to PG. It requires a divalent metal cation cofactor.

## Proteins
Glycerol-3-phosphate acyltransferase 1, mitochondrial (Gpam, Q61586); Phosphatidylglycerophosphatase and protein-tyrosine phosphatase 1 (Ptpmt1, Q66GT5); CDP-diacylglycerol--glycerol-3-phosphate 3-phosphatidyltransferase, mitochondrial (Pgs1, Q8BHF7); Phosphatidate cytidylyltransferase 2 (Cds2, Q99L43); 1-acyl-sn-glycerol-3-phosphate acyltransferase epsilon (Agpat5, Q9D1E8); Cardiolipin synthase (CMP-forming) (Crls1, Q80ZM8); Glycerol-3-phosphate dehydrogenase [NAD(+)], cytoplasmic (Gpd1, P13707)

## Metabolites
CDP-DG(22:5(7Z,10Z,13Z,16Z,19Z)/16:0); CDP-DG(22:6(4Z,7Z,10Z,13Z,16Z,19Z)/22:5(7Z,10Z,13Z,16Z,19Z)); CL(22:5(7Z,10Z,13Z,16Z,19Z)/16:0/22:6(4Z,7Z,10Z,13Z,16Z,19Z)/22:5(7Z,10Z,13Z,16Z,19Z)); Clupanodonoyl-CoA; Coenzyme A; Cytidine monophosphate; Cytidine triphosphate; Dihydroxyacetone phosphate; Glycerol 3-phosphate; Hydrogen Ion; LPA(22:5(7Z,10Z,13Z,16Z,19Z)/0:0); NAD; NADH; PA(22:5(7Z,10Z,13Z,16Z,19Z)/16:0); PG(22:5(7Z,10Z,13Z,16Z,19Z)/16:0); PGP(22:5(7Z,10Z,13Z,16Z,19Z)/16:0); Palmityl-CoA; Phosphate; Pyrophosphate; Water

## Reactions and transport
1. NADH + Dihydroxyacetone phosphate + Hydrogen Ion => NAD + Glycerol 3-phosphate; catalysed by Glycerol-3-phosphate dehydrogenase [NAD(+)], cytoplasmic (Gpd1)
2. Clupanodonoyl-CoA + Glycerol 3-phosphate => Coenzyme A + LPA(22:5(7Z,10Z,13Z,16Z,19Z)/0:0); catalysed by Glycerol-3-phosphate acyltransferase 1, mitochondrial (Gpam)
3. Palmityl-CoA + LPA(22:5(7Z,10Z,13Z,16Z,19Z)/0:0) => Coenzyme A + PA(22:5(7Z,10Z,13Z,16Z,19Z)/16:0); catalysed by 1-acyl-sn-glycerol-3-phosphate acyltransferase epsilon (Agpat5)
4. Transport: PA(22:5(7Z,10Z,13Z,16Z,19Z)/16:0) [Mitochondrial Outer Membrane] => PA(22:5(7Z,10Z,13Z,16Z,19Z)/16:0) [Mitochondrial Inner Membrane]
5. Cytidine triphosphate + PA(22:5(7Z,10Z,13Z,16Z,19Z)/16:0) => Pyrophosphate + CDP-DG(22:5(7Z,10Z,13Z,16Z,19Z)/16:0); catalysed by Phosphatidate cytidylyltransferase 2 (Cds2); EC 2.7.7.41
6. Glycerol 3-phosphate + CDP-DG(22:5(7Z,10Z,13Z,16Z,19Z)/16:0) => Cytidine monophosphate + PGP(22:5(7Z,10Z,13Z,16Z,19Z)/16:0); catalysed by CDP-diacylglycerol--glycerol-3-phosphate 3-phosphatidyltransferase, mitochondrial (Pgs1); EC 2.7.8.5
7. PGP(22:5(7Z,10Z,13Z,16Z,19Z)/16:0) + Water => PG(22:5(7Z,10Z,13Z,16Z,19Z)/16:0) + Phosphate; catalysed by Phosphatidylglycerophosphatase and protein-tyrosine phosphatase 1 (Ptpmt1)
8. PG(22:5(7Z,10Z,13Z,16Z,19Z)/16:0) + CDP-DG(22:6(4Z,7Z,10Z,13Z,16Z,19Z)/22:5(7Z,10Z,13Z,16Z,19Z)) => Cytidine monophosphate + CL(22:5(7Z,10Z,13Z,16Z,19Z)/16:0/22:6(4Z,7Z,10Z,13Z,16Z,19Z)/22:5(7Z,10Z,13Z,16Z,19Z)); catalysed by Cardiolipin synthase (CMP-forming) (Crls1)

## Linked pathways
Glycolysis via Dihydroxyacetone phosphate